KBase model GCF_001020955.1: Amino sugar and nucleotide sugar metabolism
Organism: Thioalkalivibrio versutus
10 reactions and 12 genes.
The model file names no subsystems; reactions are grouped by the subsystem or pathway that their identifiers have in BiGG, VMH, KEGG or MetaCyc, so a group may be only a fragment of its pathway.

reaction | equation | compartment | EC | gene rule | PMID
UDP-N-acetylmuramate:NADP+ oxidoreductase | NADP + UDP-MurNAc <-> NADPH + H+ + UDP-N-acetylglucosamine enolpyruvate | cytosol | 1.1.1.158, 1.3.1.98 | TVD_RS02190 | -
Phosphoenolpyruvate:UDP-N-acetyl-D-glucosamine 1-carboxyvinyl-transferase | UDP-N-acetylglucosamine + Phosphoenolpyruvate <-> Phosphate + UDP-N-acetylglucosamine enolpyruvate | cytosol | 2.5.1.7 | TVD_RS01955 | -
Acetyl-CoA:D-glucosamine-1-phosphate N-acetyltransferase | Acetyl-CoA + D-Glucosamine1-phosphate -> CoA + H+ + N-Acetyl-D-glucosamine1-phosphate | cytosol | 2.3.1.157 | TVD_RS13595 | -
UTP:N-acetyl-alpha-D-glucosamine-1-phosphate uridylyltransferase | UTP + N-Acetyl-D-glucosamine1-phosphate <-> PPi + UDP-N-acetylglucosamine | cytosol | 2.7.7.23 | TVD_RS13595 | -
UDP-N-acetyl-D-glucosamine 2-epimerase | H2O + UDP-N-acetylglucosamine -> UDP + N-Acetyl-D-mannosamine | cytosol | 3.2.1.183, 5.1.3.14 | TVD_RS00485 | -
phosphoenolpyruvate:N-acetyl-D-mannosamine C-(1-carboxyvinyl)transferase (phosphate-hydrolysing, 2-carboxy-2-oxoethyl-forming) | H2O + Phosphoenolpyruvate + N-Acetyl-D-mannosamine -> Phosphate + Neu5Ac | cytosol | 2.5.1.56, 4.1.3.19 | TVD_RS05125 | -
CTP:N-acetylneuraminate cytidylyltransferase | CTP + Neu5Ac -> PPi + H+ + CMP-N-acetylneuraminate | cytosol | 2.7.7.43 | TVD_RS05110 | -
UDP-N-acetyl-D-glucosamine 4-epimerase | UDP-N-acetylglucosamine <-> UDP-N-acetyl-D-galactosamine | cytosol | 5.1.3.2, 5.1.3.7 | TVD_RS09510 and TVD_RS00535 and TVD_RS00230 and TVD_RS05180 and TVD_RS01915 | -
UDP-N-acetyl-D-glucosamine 2-epimerase | UDP-N-acetylglucosamine <-> UDP-N-acetyl-D-mannosamine | cytosol | 5.1.3.14 | TVD_RS00485 | -
D-Glucosamine 1-phosphate 1,6-phosphomutase | D-Glucosamine1-phosphate <-> D-Glucosamine phosphate | cytosol | 5.4.2.10 | TVD_RS03565 | -